Pseudomonas_putida_KT2440_SEED_model (yw595/SEED): Glycolate, glyoxylate interconversions
Organism: Pseudomonas putida KT2440
5 reactions and 4 genes.

1. D-Glycerate:NADP+ 2-oxidoreductase (rxn01011), EC 1.1.1.26
   NAD + Glycerate <-> NADH + H+ + Hydroxypyruvate  (cytosol)
   Genes: (peg.1251) or (peg.1694)

2. D-Glycerate:NADP+ 2-oxidoreductase (rxn01013), EC 1.1.1.79
   NADP + Glycerate <-> NADPH + H+ + Hydroxypyruvate  (cytosol)
   Genes: (peg.1251) or (peg.1694)

3. 2-Phosphoglycolate phosphohydrolase (rxn00980), EC 3.1.3.18
   H2O + 2-Phosphoglycolate -> Phosphate + H+ + Glycolate  (cytosol)
   Genes: (peg.412) or (peg.94)

4. Glycolate:NAD+ oxidoreductase (rxn00512), EC 1.1.1.26
   NAD + Glycolate <-> NADH + Glyoxalate + H+  (cytosol)
   Genes: peg.1694

5. Glycolate:NADP+ oxidoreductase (rxn00324), EC 1.1.1.79
   NADP + Glycolate <-> NADPH + Glyoxalate + H+  (cytosol)
   Genes: peg.1694

Genes: peg.1251, peg.1694, peg.412, peg.94